AGORA2 Blautia nov ERR2230130: Histidine metabolism
Organism: Blautia nov ERR2230130
11 reactions and 11 genes.

- ATP + 5-Phospho-alpha-D-ribose 1-diphosphate → Diphosphate + 1-(5-Phosphoribosyl)-ATP in the cytosol. ATP phosphoribosyltransferase (EC 2.4.2.17), encoded by ERR2230130.contigs.RAST.CDS.407 or (ERR2230130.contigs.RAST.CDS.408 and unknown gene).
- H2O + 1-(5-Phosphoribosyl)-ATP → H+ + Diphosphate + 1-(5-Phosphoribosyl)-AMP in the cytosol. phosphoribosyl-ATP pyrophosphatase (EC 3.6.1.31), encoded by ERR2230130.contigs.RAST.CDS.404 and ERR2230130.contigs.RAST.CDS.404.
- H2O + 1-(5-Phosphoribosyl)-AMP → 1-(5-Phosphoribosyl)-5-[(5-phosphoribosylamino)methylideneamino]imidazole-4-carboxamide in the cytosol. phosphoribosyl-AMP cyclohydrolase (EC 3.5.4.19), encoded by ERR2230130.contigs.RAST.CDS.404 and ERR2230130.contigs.RAST.CDS.404.
- 1-(5-Phosphoribosyl)-5-[(5-phosphoribosylamino)methylideneamino]imidazole-4-carboxamide ⇌ 5-[(5-phospho-1-deoxyribulos-1-ylamino)methylideneamino]-1-(5-phosphoribosyl)imidazole-4-carboxamide in the cytosol. 1-(5-phosphoribosyl)-5-[(5-phosphoribosylamino)methylideneamino)imidazole-4-carboxamide isomerase (EC 5.3.1.16), encoded by ERR2230130.contigs.RAST.CDS.404 or ERR2230130.contigs.RAST.CDS.2331.
- L-glutamine + 5-[(5-phospho-1-deoxyribulos-1-ylamino)methylideneamino]-1-(5-phosphoribosyl)imidazole-4-carboxamide → 5-Amino-1-(5-Phospho-D-ribosyl)imidazole-4-carboxamide + D-erythro-1-(Imidazol-4-yl)glycerol 3-phosphate + L-glutamate + H+ in the cytosol. Imidazole-glycerol-3-phosphate synthase (EC 2.4.2.-), encoded by ERR2230130.contigs.RAST.CDS.3203 and ERR2230130.contigs.RAST.CDS.3204.
- D-erythro-1-(Imidazol-4-yl)glycerol 3-phosphate → H2O + 3-(Imidazol-4-yl)-2-oxopropyl phosphate in the cytosol. imidazoleglycerol-phosphate dehydratase (EC 4.2.1.19), encoded by ERR2230130.contigs.RAST.CDS.405.
- 2-Oxoglutarate + L-Histidinol phosphate ⇌ L-glutamate + 3-(Imidazol-4-yl)-2-oxopropyl phosphate in the cytosol. Histidinol-phosphate aminotransferase (EC 2.6.1.9), encoded by unknown gene and ERR2230130.contigs.RAST.CDS.1595.
- H2O + L-Histidinol phosphate → L-Histidinol + phosphate in the cytosol. histidinol-phosphatase (EC 3.1.3.15), encoded by ERR2230130.contigs.RAST.CDS.3182.
- L-Histidinol + NAD+ ⇌ H+ + L-Histidinal + NADH in the cytosol. L-histidinol:NAD+ oxidoreductase, encoded by ERR2230130.contigs.RAST.CDS.406.
- H2O + L-Histidinal + NAD+ → 2 H+ + L-histidine + NADH in the cytosol. L-histidinal:NAD+ oxidoreductase, encoded by ERR2230130.contigs.RAST.CDS.406.
- H2O + imidazole-4-acetaldehyde + NAD+ → 2 H+ + imidazol-4-ylacetate + NADH in the cytosol. Imidazole Acetaldeyde Dehydrogenase (EC 1.2.1.3), encoded by ERR2230130.contigs.RAST.CDS.3490.

Genes: ERR2230130.contigs.RAST.CDS.407, ERR2230130.contigs.RAST.CDS.408, ERR2230130.contigs.RAST.CDS.406, ERR2230130.contigs.RAST.CDS.3182, ERR2230130.contigs.RAST.CDS.1595, ERR2230130.contigs.RAST.CDS.3203, ERR2230130.contigs.RAST.CDS.3204, ERR2230130.contigs.RAST.CDS.405, ERR2230130.contigs.RAST.CDS.3490, ERR2230130.contigs.RAST.CDS.404, ERR2230130.contigs.RAST.CDS.2331